SRR9275321.asm1 (Gibbons-Lab/2021_microbiome_course_data): Pyrimidine metabolism
Organism: an organism or community that the file does not name
4 reactions and 3 genes.
The model file names no subsystems; reactions are grouped by the subsystem or pathway that their identifiers have in BiGG, VMH, KEGG or MetaCyc, so a group may be only a fragment of its pathway.

- CTP + H2O + H+ => Ammonium + UTP in the cytosol. DCTP deaminase (EC 3.5.4.13), encoded by k141_9_41. Rhea 30335, 30336; KEGG R00568; MetaNetX MNXR97202.
- Reduced FMN + UTP => DUTP + FMN C17H19N4O9P + H2O in the cytosol. RNTR4_2, encoded by k141_30_21.
- H+ + IDP + Phosphoenolpyruvate => ITP + Pyruvate in the cytosol. Pyruvate kinase(5) (EC 2.7.1.40), encoded by k141_37_260. KEGG R00724; MetaNetX MNXR103374.
- CTP + Reduced FMN => DCTP + FMN C17H19N4O9P + H2O in the cytosol. RNTR3_2, encoded by k141_30_21.

Genes: k141_9_41, k141_37_260, k141_30_21